m9-EX_ac_e3.33Context_Model (extrevaro/e-merlin): Cell Envelope Biosynthesis
Organism: Escherichia coli str. K-12 substr. MG1655
67 reactions and 36 genes.
The model file names no subsystems; reactions are grouped by the subsystem or pathway that their identifiers have in BiGG, VMH, KEGG or MetaCyc, so a group may be only a fragment of its pathway.

1. 3-oxoacyl-[acyl-carrier-protein] synthase (n-C10:0) (3OAS100), EC 2.3.1.86
   H+ + Malonyl-[acyl-carrier protein] + Octanoyl-ACP (n-C8:0ACP) -> 3-Oxodecanoyl-[acyl-carrier protein] + Acyl carrier protein + CO2  (cytosol)
   Genes: fabF [b1095] or fabB [b2323]

2. Acyl-[acyl-carrier-protein] synthetase (n-C14:0) (AACPS1), EC 6.2.1.20
   Acyl carrier protein + ATP C10H12N5O13P3 + Tetradecanoate (n-C14:0) -> AMP C10H12N5O7P + Myristoyl-ACP (n-C14:0ACP) + Diphosphate  (cytosol)
   Genes: acpP [b1094] and aas [b2836]

3. 3-oxoacyl-[acyl-carrier-protein] synthase (n-C16:0) (3OAS160), EC 2.3.1.86
   H+ + Malonyl-[acyl-carrier protein] + Myristoyl-ACP (n-C14:0ACP) -> 3-Oxohexadecanoyl-[acyl-carrier protein] + Acyl carrier protein + CO2  (cytosol)
   Genes: fabF [b1095] or fabB [b2323]

4. Acyl-[acyl-carrier-protein] synthetase  (n-C16:0) (AACPS3), EC 6.2.1.20
   Acyl carrier protein + ATP C10H12N5O13P3 + Hexadecanoate (n-C16:0) -> AMP C10H12N5O7P + Palmitoyl-ACP (n-C16:0ACP) + Diphosphate  (cytosol)
   Genes: acpP [b1094] and aas [b2836]

5. 3-oxoacyl-[acyl-carrier-protein] synthase (n-C18:0) (3OAS180), EC 2.3.1.41
   H+ + Malonyl-[acyl-carrier protein] + Palmitoyl-ACP (n-C16:0ACP) -> 3-Oxooctadecanoyl-[acyl-carrier protein] + Acyl carrier protein + CO2  (cytosol)
   Genes: fabF [b1095] or fabB [b2323]

6. Acyl-[acyl-carrier-protein] synthetase  (n-C16:1) (AACPS4)
   Acyl carrier protein + ATP C10H12N5O13P3 + Hexadecenoate (n-C16:1) -> AMP C10H12N5O7P + Cis-hexadec-9-enoyl-[acyl-carrier protein] (n-C16:1) + Diphosphate  (cytosol)
   Genes: acpP [b1094] and aas [b2836]

7. Fatty-acyl-ACP hydrolase (FA161ACPHi), EC 3.1.2.14
   H2O + Cis-hexadec-9-enoyl-[acyl-carrier protein] (n-C16:1) -> Acyl carrier protein + H+ + Hexadecenoate (n-C16:1)  (cytosol)
   Genes: acpH [b0404]

8. Acyl-[acyl-carrier-protein] synthetase  (n-C18:1) (AACPS5)
   Acyl carrier protein + ATP C10H12N5O13P3 + Octadecenoate (n-C18:1) -> AMP C10H12N5O7P + Cis-octadec-11-enoyl-[acyl-carrier protein] (n-C18:1) + Diphosphate  (cytosol)
   Genes: acpP [b1094] and aas [b2836]

9. Acyl-[acyl-carrier-protein] synthetase  (n-C12:0) (AACPS7), EC 6.2.1.
   Acyl carrier protein + ATP C10H12N5O13P3 + Dodecanoate (n-C12:0) -> AMP C10H12N5O7P + Dodecanoyl-ACP (n-C12:0ACP) + Diphosphate  (cytosol)
   Genes: acpP [b1094] and aas [b2836]

10. 3-oxoacyl-[acyl-carrier-protein] synthase (n-C14:0) (3OAS140), EC 2.3.1.86
   Dodecanoyl-ACP (n-C12:0ACP) + H+ + Malonyl-[acyl-carrier protein] -> 3-Oxotetradecanoyl-[acyl-carrier protein] + Acyl carrier protein + CO2  (cytosol)
   Genes: fabF [b1095] or fabB [b2323]

11. 3-oxoacyl-[acyl-carrier-protein] reductase (n-C14:0) (3OAR140), EC 1.1.1.100, 2.3.1.-, 2.3.1.85
   3-Oxotetradecanoyl-[acyl-carrier protein] + H+ + NADPH <-> (R)-3-Hydroxytetradecanoyl-[acyl-carrier protein] + NADP+  (cytosol)
   Genes: fabG [b1093]

12. Fatty-acyl-ACP hydrolase (FA120ACPHi), EC 3.1.2.21
   Dodecanoyl-ACP (n-C12:0ACP) + H2O -> Acyl carrier protein + Dodecanoate (n-C12:0) + H+  (cytosol)
   Genes: acpH [b0404]

13. Fatty-acyl-ACP hydrolase (FA160ACPHi), EC 3.1.2.14
   H2O + Palmitoyl-ACP (n-C16:0ACP) -> Acyl carrier protein + H+ + Hexadecanoate (n-C16:0)  (cytosol)
   Genes: acpH [b0404]

14. Fatty-acyl-ACP hydrolase (FA140ACPHi), EC 3.1.2.14
   H2O + Myristoyl-ACP (n-C14:0ACP) -> Acyl carrier protein + H+ + Tetradecanoate (n-C14:0)  (cytosol)
   Genes: acpH [b0404]

15. 3-oxoacyl-[acyl-carrier-protein] synthase (n-C12:0) (3OAS120), EC 2.3.1.86
   Decanoyl-ACP (n-C10:0ACP) + H+ + Malonyl-[acyl-carrier protein] -> 3-Oxododecanoyl-[acyl-carrier protein] + Acyl carrier protein + CO2  (cytosol)
   Genes: fabF [b1095] or fabB [b2323]

16. 3-oxoacyl-[acyl-carrier-protein] synthase (n-C12:1) (3OAS121), EC 2.3.1.41
   Cis-dec-3-enoyl-[acyl-carrier protein] (n-C10:1) + H+ + Malonyl-[acyl-carrier protein] -> 3-oxo-cis-dodec-5-enoyl-[acyl-carrier protein] + Acyl carrier protein + CO2  (cytosol)
   Genes: fabB [b2323]

17. 3-oxoacyl-[acyl-carrier-protein] synthase (n-C14:1) (3OAS141), EC 2.3.1.41
   Cis-dodec-5-enoyl-[acyl-carrier protein] (n-C12:1) + H+ + Malonyl-[acyl-carrier protein] -> 3-oxo-cis-myristol-7-eoyl-[acyl-carrier protein] + Acyl carrier protein + CO2  (cytosol)
   Genes: fabB [b2323]

18. 3-oxoacyl-[acyl-carrier-protein] synthase (n-C16:1) (3OAS161), EC 2.3.1.41
   H+ + Malonyl-[acyl-carrier protein] + Cis-tetradec-7-enoyl-[acyl-carrier protein] (n-C14:1) -> 3-oxo-cis-palm-9-eoyl-[acyl-carrier protein] + Acyl carrier protein + CO2  (cytosol)
   Genes: fabB [b2323]

19. 3-oxoacyl-[acyl-carrier-protein] synthase (n-C6:0) (3OAS60), EC 2.3.1.86
   Butyryl-ACP (n-C4:0ACP) + H+ + Malonyl-[acyl-carrier protein] -> 3-Oxohexanoyl-[acyl-carrier protein] + Acyl carrier protein + CO2  (cytosol)
   Genes: fabF [b1095] or fabB [b2323]

20. 3-oxoacyl-[acyl-carrier-protein] synthase (n-C8:0) (3OAS80), EC 2.3.1.86
   H+ + Hexanoyl-ACP (n-C6:0ACP) + Malonyl-[acyl-carrier protein] -> 3-Oxooctanoyl-[acyl-carrier protein] + Acyl carrier protein + CO2  (cytosol)
   Genes: fabF [b1095] or fabB [b2323]

21. D-alanine-D-alanine ligase (reversible) (ALAALAr), EC 6.3.2.4
   2 D-Alanine + ATP C10H12N5O13P3 <-> ADP C10H12N5O10P2 + D-Alanyl-D-alanine + H+ + Phosphate  (cytosol)
   Genes: ddlB [b0092] or ddlA [b0381]

22. UDP-N-acetylmuramoyl-L-alanyl-D-glutamyl-meso-2,6-diaminopimeloyl-D-alanyl-D-alanine synthetase (UGMDDS), EC 6.3.2.10
   D-Alanyl-D-alanine + ATP C10H12N5O13P3 + UDP-N-acetylmuramoyl-L-alanyl-D-gamma-glutamyl-meso-2,6-diaminopimelate -> ADP C10H12N5O10P2 + H+ + Phosphate + UDP-N-acetylmuramoyl-L-alanyl-D-glutamyl-meso-2,6-diaminopimeloyl-D-alanyl-D-alanine  (cytosol)
   Genes: murF [b0086]

23. Phospho-N-acetylmuramoyl-pentapeptide-transferase (meso-2,6-diaminopimelate) (PAPPT3), EC 2.7.8.13
   Undecaprenyl phosphate + UDP-N-acetylmuramoyl-L-alanyl-D-glutamyl-meso-2,6-diaminopimeloyl-D-alanyl-D-alanine -> Undecaprenyl-diphospho-N-acetylmuramoyl-L-alanyl-D-glutamyl-meso-2,6-diaminopimeloyl-D-alanyl-D-alanine + UMP C9H11N2O9P  (cytosol)
   Genes: mraY [b0087]

24. UDP-N-acetylglucosamine-N-acetylmuramyl-(pentapeptide)pyrophosphoryl-undecaprenol N-acetylglucosamine transferase (UAGPT3), EC 2.4.1.227
   UDP-N-acetyl-D-glucosamine + Undecaprenyl-diphospho-N-acetylmuramoyl-L-alanyl-D-glutamyl-meso-2,6-diaminopimeloyl-D-alanyl-D-alanine -> H+ + Undecaprenyl-diphospho-N-acetylmuramoyl-(N-acetylglucosamine)-L-ala-D-glu-meso-2,6-diaminopimeloyl-D-ala-D-ala + UDP C9H11N2O12P2  (cytosol)
   Genes: murG [b0090]

25. Fatty-acyl-ACP hydrolase (FA100ACPHi), EC 3.1.2.21
   Decanoyl-ACP (n-C10:0ACP) + H2O -> Acyl carrier protein + Decanoate (n-C10:0) + H+  (cytosol)
   Genes: acpH [b0404]

26. Fatty-acyl-ACP hydrolase (FA141ACPHi), EC 3.1.2.14
   H2O + Cis-tetradec-7-enoyl-[acyl-carrier protein] (n-C14:1) -> Acyl carrier protein + H+ + Tetradecenoate (n-C14:1)  (cytosol)
   Genes: acpH [b0404]

27. Fatty-acyl-ACP hydrolase (FA80ACPHi), EC 3.1.2.21
   H2O + Octanoyl-ACP (n-C8:0ACP) -> Acyl carrier protein + H+ + Octanoate (n-C8:0)  (cytosol)
   Genes: acpH [b0404]

28. Glucosamine-1-phosphate N-acetyltransferase (G1PACT), EC 2.3.1.157, 2.3.1.4
   Acetyl-CoA + D-Glucosamine 1-phosphate -> N-Acetyl-D-glucosamine 1-phosphate + CoA + H+  (cytosol)
   Genes: glmU [b3730]

29. UDP-N-acetylglucosamine diphosphorylase (UAGDP), EC 2.7.7.23
   N-Acetyl-D-glucosamine 1-phosphate + H+ + UTP C9H11N2O15P3 -> Diphosphate + UDP-N-acetyl-D-glucosamine  (cytosol)
   Genes: glmU [b3730]

30. UDP-N-acetylglucosamine 1-carboxyvinyltransferase (UAGCVT), EC 2.5.1.7
   Phosphoenolpyruvate + UDP-N-acetyl-D-glucosamine -> Phosphate + UDP-N-acetyl-3-O-(1-carboxyvinyl)-D-glucosamine  (cytosol)
   Genes: murA [b3189]

31. UDP-N-acetylenolpyruvoylglucosamine reductase (UAPGR), EC 1.3.1.98
   H+ + NADPH + UDP-N-acetyl-3-O-(1-carboxyvinyl)-D-glucosamine -> NADP+ + UDP-N-acetylmuramate  (cytosol)
   Genes: murB [b3972]

32. UDP-N-acetylmuramoyl-L-alanine synthetase (UAMAS), EC 6.3.2.8
   L-Alanine + ATP C10H12N5O13P3 + UDP-N-acetylmuramate -> ADP C10H12N5O10P2 + H+ + Phosphate + UDP-N-acetylmuramoyl-L-alanine  (cytosol)
   Genes: murC [b0091]

33. UDP-N-acetylmuramoyl-L-alanyl-D-glutamate synthetase (UAMAGS), EC 6.3.2.9
   ATP C10H12N5O13P3 + D-Glutamate + UDP-N-acetylmuramoyl-L-alanine -> ADP C10H12N5O10P2 + H+ + Phosphate + UDP-N-acetylmuramoyl-L-alanyl-D-glutamate  (cytosol)
   Genes: murD [b0088]

34. UDP-N-acetylmuramoyl-L-alanyl-D-glutamyl-meso-2,6-diaminopimelate synthetase (UAAGDS), EC 6.3.2.13
   Meso-2,6-Diaminoheptanedioate + ATP C10H12N5O13P3 + UDP-N-acetylmuramoyl-L-alanyl-D-glutamate -> ADP C10H12N5O10P2 + H+ + Phosphate + UDP-N-acetylmuramoyl-L-alanyl-D-gamma-glutamyl-meso-2,6-diaminopimelate  (cytosol)
   Genes: murE [b0085]

35. Fatty-acid-CoA ligase (decanoate transport via vectoral Co-A coupling) (FACOAL100t2pp)
   ATP C10H12N5O13P3 [cytosol] + CoA [cytosol] + Decanoate (n-C10:0) [periplasm] + H+ [periplasm] -> AMP C10H12N5O7P [cytosol] + Decanoyl-CoA (n-C10:0CoA) [cytosol] + H+ [cytosol] + Diphosphate [cytosol]
   Genes: fadK [b1701] or fadD [b1805]

36. Fatty-acid-CoA thioesterase (decanoate) (FACOAE100), EC 3.1.2.2
   Decanoyl-CoA (n-C10:0CoA) + H2O -> CoA + Decanoate (n-C10:0) + H+  (cytosol)
   Genes: tesB [b0452]

37. Fatty-acid-CoA ligase (dodecanoate transport via vectoral Co-A coupling) (FACOAL120t2pp)
   ATP C10H12N5O13P3 [cytosol] + CoA [cytosol] + Dodecanoate (n-C12:0) [periplasm] + H+ [periplasm] -> AMP C10H12N5O7P [cytosol] + Dodecanoyl-CoA (n-C12:0CoA) [cytosol] + H+ [cytosol] + Diphosphate [cytosol]
   Genes: fadK [b1701] or fadD [b1805]

38. Fatty-acid-CoA thioesterase (dodecanoate) (FACOAE120), EC 3.1.2.2
   Dodecanoyl-CoA (n-C12:0CoA) + H2O -> CoA + Dodecanoate (n-C12:0) + H+  (cytosol)
   Genes: tesB [b0452]

39. Fatty-acid-CoA ligase (tetradecanoate transport via vectoral Co-A coupling) (FACOAL140t2pp)
   ATP C10H12N5O13P3 [cytosol] + CoA [cytosol] + H+ [periplasm] + Tetradecanoate (n-C14:0) [periplasm] -> AMP C10H12N5O7P [cytosol] + H+ [cytosol] + Diphosphate [cytosol] + Tetradecanoyl-CoA (n-C14:0CoA) [cytosol]
   Genes: fadK [b1701] or fadD [b1805]

40. Fatty-acid-CoA thioesterase (tetradecanoate) (FACOAE140), EC 3.1.2.2
   H2O + Tetradecanoyl-CoA (n-C14:0CoA) -> CoA + H+ + Tetradecanoate (n-C14:0)  (cytosol)
   Genes: tesB [b0452]

41. Glucose-1-phosphate thymidylyltransferase (G1PTT), EC 2.7.7.24
   DTTP C10H13N2O14P3 + D-Glucose 1-phosphate + H+ -> DTDPglucose + Diphosphate  (cytosol)
   Genes: rfbA [b2039] or rffH [b3789]

42. DTDPglucose 4,6-dehydratase (TDPGDH), EC 4.2.1.46
   DTDPglucose -> DTDP-4-dehydro-6-deoxy-D-glucose + H2O  (cytosol)
   Genes: rfbB [b2041] or rffG [b3788]

43. DTDP-4-dehydrorhamnose 3,5-epimerase (TDPDRE), EC 5.1.3.13
   DTDP-4-dehydro-6-deoxy-D-glucose -> DTDP-4-dehydro-6-deoxy-L-mannose  (cytosol)
   Genes: rfbC [b2038]

44. DTDP-4-dehydrorhamnose reductase (TDPDRR), EC 1.1.1.133
   DTDP-4-dehydro-6-deoxy-L-mannose + H+ + NADPH -> DTDP-L-rhamnose + NADP+  (cytosol)
   Genes: rfbD [b2040]

45. Fatty-acid-CoA ligase (tetradecenoate transport via vectoral Co-A coupling) (FACOAL141t2pp)
   ATP C10H12N5O13P3 [cytosol] + CoA [cytosol] + H+ [periplasm] + Tetradecenoate (n-C14:1) [periplasm] -> AMP C10H12N5O7P [cytosol] + H+ [cytosol] + Diphosphate [cytosol] + Tetradecenoyl-CoA (n-C14:1CoA) [cytosol]
   Genes: fadK [b1701] or fadD [b1805]

46. Fatty-acid-CoA thioesterase (tetradecenoate) (FACOAE141)
   H2O + Tetradecenoyl-CoA (n-C14:1CoA) -> CoA + H+ + Tetradecenoate (n-C14:1)  (cytosol)
   Genes: tesB [b0452]

47. Fatty-acid-CoA ligase (hexadecanoate transport via vectoral Co-A coupling) (FACOAL160t2pp)
   ATP C10H12N5O13P3 [cytosol] + CoA [cytosol] + H+ [periplasm] + Hexadecanoate (n-C16:0) [periplasm] -> AMP C10H12N5O7P [cytosol] + H+ [cytosol] + Palmitoyl-CoA (n-C16:0CoA) [cytosol] + Diphosphate [cytosol]
   Genes: fadK [b1701] or fadD [b1805]

48. Fatty-acid-CoA thioesterase (hexadecanoate) (FACOAE160), EC 3.1.2.2, 3.1.2.22
   H2O + Palmitoyl-CoA (n-C16:0CoA) -> CoA + H+ + Hexadecanoate (n-C16:0)  (cytosol)
   Genes: tesB [b0452]

49. Fatty-acid-CoA ligase (hexadecenoate transport via vectoral Co-A coupling) (FACOAL161t2pp)
   ATP C10H12N5O13P3 [cytosol] + CoA [cytosol] + H+ [periplasm] + Hexadecenoate (n-C16:1) [periplasm] -> AMP C10H12N5O7P [cytosol] + H+ [cytosol] + Hexadecenoyl-CoA (n-C16:1CoA) [cytosol] + Diphosphate [cytosol]
   Genes: fadK [b1701] or fadD [b1805]

50. Fatty-acid-CoA thioesterase (hexadecenoate) (FACOAE161)
   H2O + Hexadecenoyl-CoA (n-C16:1CoA) -> CoA + H+ + Hexadecenoate (n-C16:1)  (cytosol)
   Genes: tesB [b0452]

51. Fatty-acid-CoA ligase (octadecanoate transport via vectoral Co-A coupling) (FACOAL180t2pp)
   ATP C10H12N5O13P3 [cytosol] + CoA [cytosol] + H+ [periplasm] + Octadecanoate (n-C18:0) [periplasm] -> AMP C10H12N5O7P [cytosol] + H+ [cytosol] + Diphosphate [cytosol] + Stearoyl-CoA (n-C18:0CoA) [cytosol]
   Genes: fadK [b1701] or fadD [b1805]

52. Fatty-acid-CoA thioesterase (octadecanoate) (FACOAE180), EC 3.1.2.2
   H2O + Stearoyl-CoA (n-C18:0CoA) -> CoA + H+ + Octadecanoate (n-C18:0)  (cytosol)
   Genes: tesB [b0452]

53. Fatty-acid-CoA ligase (octadecenoate transport via vectoral Co-A coupling) (FACOAL181t2pp)
   ATP C10H12N5O13P3 [cytosol] + CoA [cytosol] + H+ [periplasm] + Octadecenoate (n-C18:1) [periplasm] -> AMP C10H12N5O7P [cytosol] + H+ [cytosol] + Octadecenoyl-CoA (n-C18:1CoA) [cytosol] + Diphosphate [cytosol]
   Genes: fadK [b1701] or fadD [b1805]

54. Fatty-acid-CoA thioesterase (octadecenoate) (FACOAE181)
   H2O + Octadecenoyl-CoA (n-C18:1CoA) -> CoA + H+ + Octadecenoate (n-C18:1)  (cytosol)
   Genes: tesB [b0452]

55. Fatty-acid-CoA ligase (hexanoate transport via vectoral Co-A coupling) (FACOAL60t2pp)
   ATP C10H12N5O13P3 [cytosol] + CoA [cytosol] + H+ [periplasm] + Hexanoate (n-C6:0) [periplasm] -> AMP C10H12N5O7P [cytosol] + H+ [cytosol] + Hexanoyl-CoA (n-C6:0CoA) [cytosol] + Diphosphate [cytosol]
   Genes: fadK [b1701] or fadD [b1805]

56. Fatty-acid-CoA thioesterase (hexanoate) (FACOAE60)
   H2O + Hexanoyl-CoA (n-C6:0CoA) -> CoA + H+ + Hexanoate (n-C6:0)  (cytosol)
   Genes: tesB [b0452]

57. Fatty-acid-CoA ligase (octanoate transport via vectoral Co-A coupling) (FACOAL80t2pp)
   ATP C10H12N5O13P3 [cytosol] + CoA [cytosol] + H+ [periplasm] + Octanoate (n-C8:0) [periplasm] -> AMP C10H12N5O7P [cytosol] + H+ [cytosol] + Octanoyl-CoA (n-C8:0CoA) [cytosol] + Diphosphate [cytosol]
   Genes: fadK [b1701] or fadD [b1805]

58. Fatty-acid-CoA thioesterase (octanoate) (FACOAE80)
   H2O + Octanoyl-CoA (n-C8:0CoA) -> CoA + H+ + Octanoate (n-C8:0)  (cytosol)
   Genes: tesB [b0452]

59. UTP-glucose-1-phosphate uridylyltransferase (irreversible) (GALUi), EC 2.7.7.64, 2.7.7.9
   D-Glucose 1-phosphate + H+ + UTP C9H11N2O15P3 -> Diphosphate + UDPglucose  (cytosol)
   Genes: galU [b1236]

60. UDPglucose 6-dehydrogenase (UDPGD), EC 1.1.1.22
   H2O + 2 NAD+ + UDPglucose -> 3 H+ + 2 NADH + UDP-D-glucuronate  (cytosol)
   Genes: ugd [b2028]

61. Glutamate racemase (GLUR), EC 5.1.1.3
   D-Glutamate <-> L-Glutamate  (cytosol)
   Genes: murI [b3967]

62. Glutamine-fructose-6-phosphate transaminase (GF6PTA), EC 2.6.1.16
   D-Fructose 6-phosphate + L-Glutamine -> D-Glucosamine 6-phosphate + L-Glutamate  (cytosol)
   Genes: glmS [b3729]

63. Phosphoglucosamine mutase (PGAMT), EC 5.4.2.10
   D-Glucosamine 1-phosphate <-> D-Glucosamine 6-phosphate  (cytosol)
   Genes: glmM [b3176]

64. Mannose-1-phosphate guanylyltransferase (GDP) (MAN1PT2), EC 2.7.7.22
   GDP C10H12N5O11P2 + H+ + D-Mannose 1-phosphate -> GDP-D-mannose + Phosphate  (cytosol)
   Genes: cpsB [b2049]

65. GDP-D-mannose dehydratase (GMAND), EC 4.2.1.47
   GDP-D-mannose -> GDP-4-dehydro-6-deoxy-D-mannose + H2O  (cytosol)
   Genes: gmd [b2053]

66. Undecaprenyl-diphosphatase (UDCPDP)
   H2O + Undecaprenyl diphosphate -> H+ + Phosphate + Undecaprenyl phosphate  (cytosol)
   Genes: ybjG [b0841] or pgpB [b1278] or bacA [b3057]

67. Undecaprenyl-diphosphatase (periplasm) (UDCPDPpp)
   H2O + Undecaprenyl diphosphate -> H+ + Phosphate + Undecaprenyl phosphate  (periplasm)
   Genes: ybjG [b0841] or pgpB [b1278] or bacA [b3057]

Genes: acpP, aas, fabG, fabF, fabB, ddlB, ddlA, acpH, tesB, glmU, fadK, fadD, rfbA, rffH, galU, murI, glmS, gmd, cpsB, mraY, glmM, rfbC, rfbD, rfbB, rffG, murE, murA, murG, murD, murC, murB, ybjG, pgpB, bacA, ugd, murF